One subsystem of KBase model GCF_001302585.1, a genome-scale metabolic model of Kibdelosporangium phytohabitans: 62 reactions and 79 genes.
The model file names no subsystems; reactions are grouped by the subsystem or pathway that their identifiers have in BiGG, VMH, KEGG or MetaCyc, so a group may be only a fragment of its pathway.

reaction | equation | compartment | EC | gene rule | PMID
guanosine-3',5'-bis(diphosphate) 3'-diphosphohydrolase | H2O + Guanosine 3',5'-bis(diphosphate) -> PPi + GDP | cytosol | 3.1.7.2 | AOZ06_RS11835 | -
ATP:AMP phosphotransferase | ATP + AMP + H+ <-> 2 ADP | cytosol | 2.7.4.3 | AOZ06_RS49650 | -
1-(5-Phospho-D-ribosyl)-5-amino-4-imidazolecarboxylate carboxy-lyase | H+ + 5'-Phosphoribosyl-4-carboxy-5-aminoimidazole -> CO2 + AIR | cytosol | 4.1.1.21 | (AOZ06_RS48270 and AOZ06_RS48275) or AOZ06_RS48275 or AOZ06_RS48270 | -
2-(Formamido)-N1-(5-phosphoribosyl)acetamidine cyclo-ligase (ADP-forming) | ATP + 5'-Phosphoribosylformylglycinamidine <-> ADP + Phosphate + H+ + AIR | cytosol | 6.3.3.1 | AOZ06_RS32305 and AOZ06_RS51625 | -
2'-Deoxyguanosine 5'-monophosphate phosphohydrolase | H2O + dGMP -> Phosphate + Deoxyguanosine | cytosol | 3.1.3.5 | AOZ06_RS18495 and AOZ06_RS01065 and AOZ06_RS39855 and AOZ06_RS30960 and AOZ06_RS01070 | -
dGTP triphosphohydrolase | H2O + dGTP <-> Deoxyguanosine + Triphosphate | cytosol | 3.1.5.1 | AOZ06_RS20685 and AOZ06_RS12190 | -
Deoxyguanosine:orthophosphate ribosyltransferase | Phosphate + Deoxyguanosine <-> Guanine + deoxyribose-1-phosphate | cytosol | 2.4.2.1, 2.4.2.4 | AOZ06_RS48585 | -
guanosine:phosphate alpha-D-ribosyltransferase | Phosphate + Guanosine <-> Guanine + Ribose 1-phosphate | cytosol | 2.4.2.1, 2.4.2.15 | AOZ06_RS48585 | -
GMP:diphosphate 5-phospho-alpha-D-ribosyltransferase | PRPP + Guanine -> PPi + H+ + GMP | cytosol | 2.4.2.22, 2.4.2.7, 2.4.2.8 | AOZ06_RS02185 or AOZ06_RS47450 | -
Guanosine 5'-monophosphate phosphohydrolase | H2O + GMP -> Phosphate + Guanosine | cytosol | 3.1.3.5 | AOZ06_RS18495 and AOZ06_RS01065 and AOZ06_RS39855 and AOZ06_RS30960 and AOZ06_RS01070 | -
Guanosine ribohydrolase | H2O + Guanosine <-> D-Ribose + Guanine | cytosol | 3.2.2.1, 3.2.2.8 | AOZ06_RS51215 and AOZ06_RS34295 and AOZ06_RS01695 | -
Adenosine ribohydrolase | H2O + Adenosine <-> D-Ribose + Adenine | cytosol | 3.2.2.1, 3.2.2.7, 3.2.2.8 | AOZ06_RS51215 and AOZ06_RS34295 and AOZ06_RS01695 | -
Xanthosine ribohydrolase | H2O + Xanthosine <-> D-Ribose + XAN | cytosol | 3.2.2.1, 3.2.2.8 | AOZ06_RS51215 and AOZ06_RS34295 and AOZ06_RS01695 | -
Inosine ribohydrolase | H2O + Inosine <-> D-Ribose + HYXN | cytosol | 3.2.2.1, 3.2.2.2, 3.2.2.8 | AOZ06_RS51215 and AOZ06_RS34295 and AOZ06_RS01695 | -
IMP:diphosphate phospho-D-ribosyltransferase | PRPP + HYXN -> PPi + H+ + IMP | cytosol | 2.4.2.8 | AOZ06_RS02185 | -
IMP:L-aspartate ligase (GDP-forming) | GTP + L-Aspartate + IMP -> Phosphate + GDP + 2 H+ + Adenylosuccinate | cytosol | 6.3.4.4 | AOZ06_RS51905 | -
N6-(1,2-dicarboxyethyl)AMP AMP-lyase (fumarate-forming) | Adenylosuccinate <-> AMP + Fumarate | cytosol | 4.3.2.2 | AOZ06_RS51775 | -
1-(5'-Phosphoribosyl)-5-amino-4-(N-succinocarboxamide)-imidazole AMP-lyase | SAICAR <-> H+ + Fumarate + AICAR | cytosol | 4.3.2.2 | AOZ06_RS51775 | -
10-Formyltetrahydrofolate:5'-phosphoribosyl-5-amino-4-imidazolecarboxamide formyltransferase | 10-Formyltetrahydrofolate + AICAR <-> Tetrahydrofolate + FAICAR | cytosol | 2.1.2.3 | AOZ06_RS49085 | -
10-Formyltetrahydrofolate:5'-phosphoribosylglycinamide formyltransferase | 10-Formyltetrahydrofolate + GAR <-> H+ + Tetrahydrofolate + N-Formyl-GAR | cytosol | 2.1.2.2 | AOZ06_RS49090 | -
5'-Phosphoribosylformylglycinamide:L-glutamine amido-ligase (ADP-forming) | H2O + ATP + L-Glutamine + N-Formyl-GAR -> ADP + Phosphate + L-Glutamate + H+ + 5'-Phosphoribosylformylglycinamidine | cytosol | 6.3.5.3 | AOZ06_RS51705 and AOZ06_RS51700 and AOZ06_RS51695 | -
IMP 1,2-hydrolase (decyclizing) | H2O + IMP <-> FAICAR | cytosol | 2.1.2.3, 3.5.4.10 | AOZ06_RS49085 | -
Inosine 5'-monophosphate phosphohydrolase | H2O + IMP -> Phosphate + Inosine | cytosol | 3.1.3.5, 3.1.3.99 | AOZ06_RS18495 and AOZ06_RS01065 and AOZ06_RS39855 and AOZ06_RS30960 and AOZ06_RS01070 | -
inosine:phosphate alpha-D-ribosyltransferase | Phosphate + Inosine <-> HYXN + Ribose 1-phosphate | cytosol | 2.4.2.1, 2.4.2.15 | AOZ06_RS48585 | -
hypoxanthine:NAD+ oxidoreductase | H2O + NAD + HYXN <-> NADH + H+ + XAN | cytosol | 1.17.1.4 | (AOZ06_RS21520 and AOZ06_RS22910) or (AOZ06_RS24675 and AOZ06_RS44870 and AOZ06_RS19860) or (AOZ06_RS19870 and AOZ06_RS24665) or (AOZ06_RS19865 and AOZ06_RS24670) | -
xanthine:NAD+ oxidoreductase | H2O + NAD + XAN -> NADH + H+ + Urate | cytosol | 1.1.1.204, 1.17.1.4 | (AOZ06_RS21520 and AOZ06_RS22910) or (AOZ06_RS19870 and AOZ06_RS24665 and AOZ06_RS19860 and AOZ06_RS24675 and AOZ06_RS44870 and AOZ06_RS24670 and AOZ06_RS19865) | -
Urate:oxygen oxidoreductase | H2O + O2 + Urate <-> H2O2 + 5-Hydroxyisourate | cytosol | 1.7.3.3 | AOZ06_RS19885 | -
XMP:pyrophosphate phosphoribosyltransferase | PRPP + XAN -> PPi + H+ + XMP | cytosol | 2.4.2.22, 2.4.2.8 | AOZ06_RS02185 or AOZ06_RS47450 | -
Xanthosine-5'-phosphate:L-glutamine amido-ligase (AMP-forming) | H2O + ATP + L-Glutamine + XMP -> PPi + AMP + L-Glutamate + 3 H+ + GMP | cytosol | 6.3.5.2 | AOZ06_RS49210 | -
ATP:GMP phosphotransferase | ATP + H+ + GMP <-> ADP + GDP | cytosol | 2.7.4.8 | AOZ06_RS36675 | -
Xanthosine 5'-phosphate phosphohydrolase | H2O + XMP -> Phosphate + Xanthosine | cytosol | 3.1.3.5 | AOZ06_RS18495 and AOZ06_RS01065 and AOZ06_RS39855 and AOZ06_RS30960 and AOZ06_RS01070 | -
Xanthosine:orthophosphate ribosyltransferase | Phosphate + Xanthosine <-> XAN + Ribose 1-phosphate | cytosol | 2.4.2.-, 2.4.2.1 | AOZ06_RS48585 | -
Adenosine:phosphate alpha-D-ribosyltransferase | Phosphate + Adenosine <-> Adenine + Ribose 1-phosphate | cytosol | 2.4.2.1 | AOZ06_RS48585 | -
AMP:diphosphate phospho-D-ribosyltransferase | PRPP + Adenine -> PPi + AMP + H+ | cytosol | 2.4.2.7, 2.4.2.8 | AOZ06_RS36995 | -
Deoxyadenosine:orthophosphate ribosyltransferase | Phosphate + Deoxyadenosine <-> Adenine + deoxyribose-1-phosphate | cytosol | 2.4.2.1 | AOZ06_RS48585 | -
Deoxyinosine:orthophosphate ribosyltransferase | Phosphate + Deoxyinosine <-> HYXN + deoxyribose-1-phosphate | cytosol | 2.4.2.1, 2.4.2.4 | AOZ06_RS48585 | -
IMP:NAD+ oxidoreductase | H2O + NAD + IMP <-> NADH + H+ + XMP | cytosol | 1.1.1.205 | AOZ06_RS49255 and AOZ06_RS41765 and AOZ06_RS14260 and AOZ06_RS49260 | -
Guanine aminohydrolase | H2O + H+ + Guanine -> NH3 + XAN | cytosol | 3.5.4.3 | AOZ06_RS47510 and AOZ06_RS19855 | -
Allantoate amidinohydrolase | H2O + Allantoate <-> Urea + Ureidoglycolate | cytosol | 3.5.3.4 | AOZ06_RS19840 and AOZ06_RS44830 | -
Urea amidohydrolase | H2O + 2 H+ + Urea -> CO2 + 2 NH3 | cytosol | 3.5.1.5 | (AOZ06_RS03295 and AOZ06_RS03300 and AOZ06_RS03305) or (AOZ06_RS03320 and AOZ06_RS03315 and AOZ06_RS03310) | -
rxn04457 | 5-Hydroxy-2-oxo-4-ureido-2,5-dihydro-1H-imidazole-5-carboxylate -> CO2 + (R)-Allantoin | cytosol | - | - | -
5-phosphoribosylamine:diphosphate phospho-alpha-D-ribosyltransferase (glutamate-amidating) | H2O + L-Glutamine + PRPP -> PPi + L-Glutamate + H+ + 5-Phosphoribosylamine | cytosol | 2.4.2.14 | AOZ06_RS51630 | -
5-Phospho-D-ribosylamine:glycine ligase (ADP-forming) | ATP + Glycine + 5-Phosphoribosylamine -> ADP + Phosphate + H+ + GAR | cytosol | 6.3.4.13 | AOZ06_RS51855 | -
ATP:GDP phosphotransferase | ATP + GDP <-> ADP + GTP | cytosol | 2.7.4.6 | AOZ06_RS11615 | -
Adenosine 5'-monophosphate phosphohydrolase | H2O + AMP -> Phosphate + Adenosine | cytosol | 3.1.3.5 | AOZ06_RS18495 and AOZ06_RS01065 and AOZ06_RS39855 and AOZ06_RS30960 and AOZ06_RS01070 | -
ATP:adenosine 5'-phosphotransferase | ATP + Adenosine <-> ADP + AMP + H+ | cytosol | 2.7.1.20, 2.7.1.74 | AOZ06_RS13450 and AOZ06_RS26475 | -
Adenosine aminohydrolase | H2O + H+ + Adenosine -> NH3 + Inosine | cytosol | 3.5.4.4 | AOZ06_RS14325 and AOZ06_RS42235 and AOZ06_RS48720 | -
ATP:(d)GMP phosphotransferase | ATP + H+ + dGMP <-> ADP + dGDP | cytosol | 2.7.4.12, 2.7.4.8 | AOZ06_RS36675 | -
ATP:dGDP phosphotransferase | ATP + dGDP <-> ADP + dGTP | cytosol | 2.7.4.6 | AOZ06_RS11615 | -
1-(5-Phosphoribosyl)-5-amino-4-carboxyimidazole:L-aspartate ligase (ADP-forming) | ATP + L-Aspartate + 5'-Phosphoribosyl-4-carboxy-5-aminoimidazole -> ADP + Phosphate + H+ + SAICAR | cytosol | 6.3.2.6 | AOZ06_RS51735 | -
ATP:IDP phosphotransferase | ATP + IDP <-> ADP + ITP | cytosol | 2.7.4.6 | AOZ06_RS11615 | -
ADPribose ribophosphohydrolase | H2O + ADPribose -> AMP + 2 H+ + ribose-5-phosphate | cytosol | 3.6.1.-, 3.6.1.13, 3.6.1.21 | AOZ06_RS15445 and AOZ06_RS46210 | -
2'-Deoxyadenosine 5'-diphosphate:oxidized-thioredoxin 2'-oxidoreductase | ADP + trdrd -> H2O + dADP + trdox | cytosol | 1.17.4.1 | AOZ06_RS13700 or AOZ06_RS13695 | -
ATP:dAMP phosphotransferase | ATP + H+ + dAMP <-> ADP + dADP | cytosol | 2.7.4.11, 2.7.4.3 | AOZ06_RS49650 | -
ATP:dADP phosphotransferase | ATP + dADP <-> ADP + dATP | cytosol | 2.7.4.6 | AOZ06_RS11615 | -
ATP:sulfate adenylyltransferase | ATP + Sulfate <-> PPi + APS | cytosol | 2.7.7.4 | (AOZ06_RS40325 and AOZ06_RS11945) or (AOZ06_RS11940 and AOZ06_RS40330) | -
ATP:adenylylsulfate 3'-phosphotransferase | ATP + APS <-> ADP + 3-phosphoadenylylsulfate + H+ | cytosol | 2.7.1.25 | AOZ06_RS46650 | -
ATP:GTP 3'-diphosphotransferase | ATP + GTP <-> AMP + 2 H+ + Guanosine 5'-triphosphate,3'-diphosphate | cytosol | 2.7.6.5 | AOZ06_RS36990 | -
ATP diphosphate-lyase (cyclizing; 3',5'-cyclic-AMP-forming) | ATP -> PPi + H+ + cAMP | cytosol | 4.6.1.1 | (AOZ06_RS17135 and AOZ06_RS05665 and AOZ06_RS14850 and AOZ06_RS46130 and AOZ06_RS37645 and AOZ06_RS22755 and AOZ06_RS06665) or (AOZ06_RS17135 and AOZ06_RS05665 and AOZ06_RS14850 and AOZ06_RS46130 and AOZ06_RS37645 and AOZ06_RS22755 and AOZ06_RS06665) | -
2'-Deoxyadenosine 5'-monophosphate phosphohydrolase | H2O + dAMP -> Phosphate + Deoxyadenosine | cytosol | 3.1.3.5 | AOZ06_RS18495 and AOZ06_RS01065 and AOZ06_RS39855 and AOZ06_RS30960 and AOZ06_RS01070 | -
Deoxyadenosine aminohydrolase | H2O + H+ + Deoxyadenosine -> NH3 + Deoxyinosine | cytosol | 3.5.4.4 | AOZ06_RS14325 and AOZ06_RS42235 and AOZ06_RS48720 | -
2'-Deoxyguanosine 5'-diphosphate:oxidized-thioredoxin 2'-oxidoreductase | GDP + trdrd -> H2O + dGDP + trdox | cytosol | 1.17.4.1 | AOZ06_RS13700 or AOZ06_RS13695 | -

Genes: AOZ06_RS02185, AOZ06_RS48585, AOZ06_RS51775, AOZ06_RS21520, AOZ06_RS22910, AOZ06_RS24675, AOZ06_RS44870, AOZ06_RS19860, AOZ06_RS19870, AOZ06_RS24665, AOZ06_RS19865, AOZ06_RS24670, AOZ06_RS19885, AOZ06_RS46650, AOZ06_RS11835, AOZ06_RS49650, AOZ06_RS18495, AOZ06_RS01065, AOZ06_RS39855, AOZ06_RS30960, AOZ06_RS01070, AOZ06_RS48270, AOZ06_RS48275, AOZ06_RS49210, AOZ06_RS19840, AOZ06_RS44830, AOZ06_RS51215, AOZ06_RS34295, AOZ06_RS01695, AOZ06_RS36995, AOZ06_RS51630, AOZ06_RS11615, AOZ06_RS51905, AOZ06_RS20685, AOZ06_RS12190, AOZ06_RS36675, AOZ06_RS47450, AOZ06_RS51735, AOZ06_RS49085, AOZ06_RS15445, AOZ06_RS46210, AOZ06_RS51855, AOZ06_RS13700, AOZ06_RS13695, AOZ06_RS40325, AOZ06_RS11945, AOZ06_RS11940, AOZ06_RS40330, AOZ06_RS36990, AOZ06_RS17135, AOZ06_RS05665, AOZ06_RS14850, AOZ06_RS46130, AOZ06_RS37645, AOZ06_RS22755, AOZ06_RS06665, AOZ06_RS03295, AOZ06_RS03300, AOZ06_RS03305, AOZ06_RS03320, AOZ06_RS03315, AOZ06_RS03310, AOZ06_RS32305, AOZ06_RS51625, AOZ06_RS49255, AOZ06_RS41765, AOZ06_RS14260, AOZ06_RS49260, AOZ06_RS51705, AOZ06_RS51700, AOZ06_RS51695, AOZ06_RS13450, AOZ06_RS26475, AOZ06_RS47510, AOZ06_RS19855, AOZ06_RS49090, AOZ06_RS14325, AOZ06_RS42235, AOZ06_RS48720

Subsystem: Purine metabolism